Gut microbiome atlas model msp_1863: Lysine degradation
Organism: [Escherichia coli] CIM:MAG 560 (metagenomic species pangenome msp_1863)
4 reactions.
The model file names no subsystems; reactions are grouped by the subsystem or pathway that their identifiers have in BiGG, VMH, KEGG or MetaCyc, so a group may be only a fragment of its pathway.

1. L-Lysine carboxy-lyase, EC 4.1.1.18
   L-Lysine + H+ → CO2 + Cadaverine  (cytosol)

2. L-Pipecolate:NADP+ 2-oxidoreductase, EC 1.5.1.1, 1.5.1.21
   NADP + L-Pipecolate ⇌ NADPH + H+ + delta1-Piperideine-2-carboxylate  (cytosol)

3. 4-Trimethylammoniobutanal:NAD+ 1-oxidoreductase, EC 1.2.1.3, 1.2.1.47
   H2O + NAD + 4-Trimethylammoniobutanal → NADH + 2 H+ + gamma-butyrobetaine  (cytosol)

4. 5,10-Methylenetetrahydrofolate:glycine hydroxymethyltransferase, EC 2.1.2.1, 4.1.2.-
   Glycine + 4-Trimethylammoniobutanal ⇌ 3-Hydroxy-N6,N6,N6-trimethyl-L-lysine  (cytosol)